m9-EX_glc__D_e:10.0-EX_thr__L_e:6.67Context_Model (extrevaro/e-merlin): tRNA charging
Organism: Escherichia coli str. K-12 substr. MG1655
4 reactions and 3 genes.
The model file names no subsystems; reactions are grouped by the subsystem or pathway that their identifiers have in BiGG, VMH, KEGG or MetaCyc, so a group may be only a fragment of its pathway.

1. Isoleucyl-tRNA synthetase, EC 6.1.1.5
   ATP C10H12N5O13P3 + L-Isoleucine + TRNA(Ile) -> AMP C10H12N5O7P + L-Isoleucyl-tRNA(Ile) + Diphosphate  (cytosol)
   Genes: ileS

2. Seryl-tRNA synthetase, EC 6.1.1.11
   ATP C10H12N5O13P3 + L-Serine + TRNA(Ser) -> AMP C10H12N5O7P + Diphosphate + L-Seryl-tRNA(Ser)  (cytosol)
   Genes: serS

3. Seryl-tRNA synthetase (selenocystein), EC 6.1.1.11
   ATP C10H12N5O13P3 + L-Serine + TRNA(SeCys) -> AMP C10H12N5O7P + Diphosphate + L-Seryl-tRNA(Sec)  (cytosol)
   Genes: serS

4. Selenocysteine synthase, EC 2.9.1.1
   Selenophosphate + L-Seryl-tRNA(Sec) -> H+ + Phosphate + L-Selenocysteinyl-tRNA(Sec)  (cytosol)
   Genes: selA